Aminosugar metabolism in Salmonella enterica subsp enterica serovar Agona str 50 E 08
Subsystem of AGORA2 Salmonella enterica subsp enterica serovar Agona str 50 E 08, a genome-scale metabolic model of Salmonella enterica subsp enterica serovar Agona str 50 E 08, version 2.01. It holds 20 reactions and 29 genes.

reaction | equation | compartment | EC | gene rule | PMID
ACNML: N-Acetylneuraminate lyase | N-acetylneuraminate => N-acetyl-D-mannosamine + Pyruvate | cytosol | 4.1.3.3 | (SA50_RS09060 or WP_001029668.1) or (SA50_RS09060 or WP_001029668.1) | -
AMANK: N-Acetyl-D-Mannosamine Kinase | N-acetyl-D-mannosamine + ATP => N-acetyl-D-mannosamine 6-phosphate(2-) + ADP + H+ | cytosol | 2.7.1.60 | SA50_RS09075 or WP_000208983.1 | -
AMANAPEr: N-acetylmannosamine 6-phosphate epimerase | N-acetyl-D-mannosamine 6-phosphate(2-) <=> N-acetyl-D-glucosamine 6-phosphate(2-) | cytosol | 5.1.3.9 | WP_000054439.1 or SA50_RS09070 | -
ACGAMPM: Phosphoacetylglucosamine Mutase | N-acetyl-D-glucosamine 6-phosphate(2-) <=> N-Acetyl-D-glucosamine 1-phosphate | cytosol | 5.4.2.3 | WP_000816454.1 or SA50_RS26570 | -
UAGDP: UDP-N-Acetylglucosamine Diphosphorylase | N-Acetyl-D-glucosamine 1-phosphate + H+ + UTP => Diphosphate + UDP-N-acetyl-alpha-D-glucosamine(2-) | cytosol | 2.7.7.23 | 1265662.3.4447_5_4.peg | -
UAG2E: UDP-N-acetylglucosamine 2-epimerase | UDP-N-acetyl-alpha-D-glucosamine(2-) <=> UDP-N-acetyl-D-mannosamine | cytosol | 5.1.3.14 | SA50_RS16170 | -
UACMAMO: UDP-N-acetyl-D-mannosamine oxidoreductase | H2O + 2 NAD+ + UDP-N-acetyl-D-mannosamine => 3 H+ + 2 NADH + UDP-N-acetyl-D-mannosaminouronate | cytosol | 1.1.1.336 | WP_000011233.1 or SA50_RS16165 | -
UAG2EMA: UDP-N-acetyl-D-glucosamine 2-epimerase (Hydrolysis) | H2O + UDP-N-acetyl-alpha-D-glucosamine(2-) <=> N-acetyl-D-mannosamine + H+ + UDP | cytosol | 3.2.1.183, 5.1.3.14, 5.1.3.7 | SA50_RS16170 | -
AMAPH: N-Acetyl-D-mannosamine 6-phosphate hydrolase | N-acetyl-D-mannosamine + phosphate <=> N-acetyl-D-mannosamine 6-phosphate(2-) + H2O | cytosol | - | WP_000830109.1 | -
UAG4E: UDP-N-Acetylglucosamine 4-Epimerase | UDP-N-acetyl-alpha-D-glucosamine(2-) <=> UDP-N-acetyl-D-galactosamine(2-) | cytosol | 5.1.3.7 | SA50_RS23405 or (WP_001265467.1 or SA50_RS23405 or SA50_RS18830) | -
UAGAAT: UDP-N-acetylglucosamine acyltransferase | (R)-3-Hydroxytetradecanoyl-[acyl-carrier protein] + UDP-N-acetyl-alpha-D-glucosamine(2-) <=> acyl carrier protein + UDP-3-O-(3-hydroxytetradecanoyl)-N-acetylglucosamine | cytosol | 2.3.1.129 | SA50_RS13205 or WP_000565950.1 | -
UAGCVT_r: UDP-N-acetylglucosamine 1-carboxyvinyltransferase (EC 2.5.1.7) | Phosphoenolpyruvate + UDP-N-acetyl-alpha-D-glucosamine(2-) <=> phosphate + UDP-N-acetyl-3-O-(1-carboxyvinyl)-D-glucosamine | cytosol | 2.5.1.7 | WP_000357288.1 or SA50_RS09220 | -
AGDC: N-Acetylglucosamine-6-Phosphate Deacetylase | N-acetyl-D-glucosamine 6-phosphate(2-) + H2O => Acetate + D-Glucosamine 6-phosphate | cytosol | 3.5.1.25 | WP_000271186.1 or SA50_RS27350 | -
G6PDA: Glucosamine-6-Phosphate Deaminase | D-Glucosamine 6-phosphate + H2O => D-Fructose 6-phosphate + Ammonium | cytosol | 3.5.99.6 | WP_001237059.1 or SA50_RS27345 | -
GF6PTA: Glutamine-Fructose-6-Phosphate Transaminase | D-Fructose 6-phosphate + L-glutamine => D-Glucosamine 6-phosphate + L-glutamate | cytosol | 2.6.1.16 | 1265662.3.4446.peg | -
AHEXASE3: Hexosaminidase | N,N-diacetylchitobiose + H2O <=> 2 N-acetyl-D-glucosamine | cytosol | 3.2.1.52 | WP_000529340.1 | -
ACGAMK: N-Acetylglucosamine Kinase | N-acetyl-D-glucosamine + ATP => N-acetyl-D-glucosamine 6-phosphate(2-) + ADP + H+ | cytosol | 2.7.1.59 | - | -
CDPGHL: CDPglucose 4,6-hydro-lyase | CDPglucose => CDP-4-dehydro-6-deoxy-D-glucose + H2O | cytosol | 4.2.1.45 | SA50_RS18820 or (SA50_RS23335 or WP_001115217.1) | -
G4E: UDPglucosamine 4-epimerase | UDP-glucosamine <=> UDP-galactosamine | cytosol | - | SA50_RS23405 or WP_001265467.1 or SA50_RS18830 | -
HEX10: Hexokinase (D-Glucosamine:ATP) | ATP + D-Glucosamine => ADP + D-Glucosamine 6-phosphate + H+ | cytosol | 2.7.1.1, 2.7.1.8 | - | -